yl2_transposed_filled_constrained (YahyaFarooqi/AntiGEM): Amino acids and related molecules
Organism: Bacillus subtilis subsp. subtilis str. 168
9 reactions and 10 genes.
The model file names no subsystems; reactions are grouped by the subsystem or pathway that their identifiers have in BiGG, VMH, KEGG or MetaCyc, so a group may be only a fragment of its pathway.

1. Tetrahydrodipicolinate acetyltransferase, EC 2.3.1.-, 2.3.1.89
   Acetyl-CoA + H2O + 2,3,4,5-Tetrahydrodipicolinate → N Acetyl L 2 amino 6 oxopimelate + Coenzyme A  (cytosol)
   Genes: dapH

2. Acetyl L L diaminopimelate aminotransferase
   N Acetyl L 2 amino 6 oxopimelate + L-Glutamate → N6 Acetyl LL 2 6 diaminopimelate + 2-Oxoglutarate  (cytosol)
   Genes: dapX

3. N6 acetyl LL 2 6 diaminoheptanedioate amidohydrolase
   N6 Acetyl LL 2 6 diaminopimelate + H2O ⇌ LL-2,6-Diaminoheptanedioate + Acetate  (cytosol)
   Genes: dapI

4. Histidinol phosphate transaminase, EC 2.6.1.9
   L-Glutamate + 3-(Imidazol-4-yl)-2-oxopropyl phosphate ⇌ 2-Oxoglutarate + H+ + L-Histidinol phosphate  (cytosol)
   Genes: hisH or hisC

5. Imidazole glycerol 3 phosphate synthase, EC 4.1.3.-, 2.4.2.-
   L-Glutamine + 5-[(5-phospho-1-deoxyribulos-1-ylamino)methylideneamino]-1-(5-phosphoribosyl)imidazole-4-carboxamide → 5-Amino-1-(5-Phospho-D-ribosyl)imidazole-4-carboxamide + D-erythro-1-(Imidazol-4-yl)glycerol 3-phosphate + L-Glutamate + 2 H+  (cytosol)
   Genes: hisF

6. Imidazoleglycerol phosphate dehydratase, EC 4.2.1.19
   D-erythro-1-(Imidazol-4-yl)glycerol 3-phosphate + H+ → H2O + 3-(Imidazol-4-yl)-2-oxopropyl phosphate  (cytosol)
   Genes: hisB

7. Ornithine transacetylase, EC 2.3.1.35
   N2-Acetyl-L-ornithine + L-Glutamate ⇌ N-Acetyl-L-glutamate + L Ornithine  (cytosol)
   Genes: argJ

8. Ornithine carbamoyltransferase, EC 2.1.3.3
   Carbamoyl phosphate + L Ornithine ⇌ L-Citrulline + H+ + Phosphate  (cytosol)
   Genes: argF

9. Phosphoribosyl AMP cyclohydrolase, EC 3.5.4.19
   H2O + H+ + 1-(5-Phosphoribosyl)-AMP → 1-(5-Phosphoribosyl)-5-[(5-phosphoribosylamino)methylideneamino]imidazole-4-carboxamide  (cytosol)
   Genes: hisIE

Genes: dapH, dapX, dapI, hisH, hisC, hisF, hisB, argJ, argF, hisIE